One subsystem of AGORA2 Streptococcus agalactiae BSU108, a genome-scale metabolic model of Streptococcus agalactiae BSU108, version 2.01: 20 reactions and 25 genes.

1. D-Arabinonate hydro-lyase
   D-Arabinonate <-> 2-Dehydro-3-deoxy-D-xylonate + H2O  (cytosol)
   Genes: QOR44_RS07410

2. L-arabinitol:NADP oxidoreductase, EC 1.1.1.21
   L-arabinitol + NADP+ <-> L-arabinose + H+ + NADPH  (cytosol)
   Genes: SAG0109_RS115990

3. L-arabinose isomerase, EC 5.3.1.4
   L-arabinose <-> L-Ribulose  (cytosol)
   Genes: SAG0109_RS116755 or SAG0109_RS116920 or manA

4. 2-deoxy-D-gluconate 3-dehydrogenase
   2-Deoxy-D-gluconate + NAD+ <-> 3-Dehydro-2-deoxy-D-gluconate + H+ + NADH  (cytosol)
   Genes: SAG0109_RS115085

5. GDP-L-galactose phosphorylase
   phosphate + GDP-L-galactose <-> D-galactopyranose 1-phosphate + GDP + H+  (cytosol)
   Genes: QOR44_RS06580

6. D-Gluconate:NAD+ 5-oxidoreductase
   D-gluconate + NAD+ <-> 5-Dehydro-D-gluconate + H+ + NADH  (cytosol)
   Genes: dhuD

7. ATP:D-galacturonate 1-phosphotransferase
   ATP + D-Galacturonate <-> ADP + D-Galacturonate 1-phosphate  (cytosol)
   Genes: udk

8. glucuronate isomerase (D-glucuronate), EC 5.3.1.12
   D-glucuronate <-> D-Fructuronate  (cytosol)
   Genes: SAG0109_RS112390 or WP_000143793.1

9. Mannonate oxidoreductase, EC 1.1.1.57
   D-Mannonate + NAD+ <-> D-Fructuronate + H+ + NADH  (cytosol)
   Genes: SAG0109_RS112400

10. glucuronate isomerase (D-galacturonate), EC 5.3.1.12
   D-Galacturonate <-> D-Tagaturonate  (cytosol)
   Genes: SAG0109_RS112390 or WP_000143793.1

11. D-mannonate hydrolyase, EC 4.2.1.8
   D-Mannonate -> 2-Dehydro-3-deoxy-D-gluconate + H2O  (cytosol)
   Genes: SAG0109_RS112395 or WP_000426048.1

12. 2-dehydro-3-deoxygluconokinase, EC 2.7.1.178, 2.7.1.45
   2-Dehydro-3-deoxy-D-gluconate + ATP -> 2-Dehydro-3-deoxy-D-gluconate 6-phosphate + ADP + H+  (cytosol)
   Genes: (SAG0109_RS112370 or SAG0109_RS115095) or SAG0109_RS113055

13. 2-deoxy-D-gluconate 3-dehydrogenase
   2-Dehydro-3-deoxy-D-gluconate + NAD+ <-> 2,5-Diketo-3-deoxy-D-gluconate + H+ + NADH  (cytosol)
   Genes: SAG0109_RS115085

14. ATP:D-ribulose-5-phosphate 1-phosphotransferase, EC 2.7.1.19
   ATP + D-ribulose 5-phosphate(2-) <-> ADP + H+ + D-Ribulose 1,5-bisphosphate  (cytosol)
   Genes: QOR44_RS09395

15. L-ribulose-5-phosphate 3-epimerase, EC 5.1.3.22, 5.-.-.-
   L-Ribulose 5-phosphate <-> L-Xylulose 5-phosphate  (cytosol)
   Genes: 1154833.3.1344_38.peg

16. L-ribulose-phosphate 4-epimerase, EC 5.1.3.4
   L-Ribulose 5-phosphate <-> D-xylulose 5-phosphate(2-)  (cytosol)
   Genes: QOR44_RS08815 or SAG0109_RS114880

17. Rhamnulose-1-phosphate aldolase (xylulose-1-phosphate), EC 4.1.2.19
   L-Xylulose 1-phosphate -> Dihydroxyacetone phosphate + glycolaldehyde  (cytosol)
   Genes: SAG0109_RS114825

18. UDP galactose:undecaprenyl-phosphate galactose phosphotransferase
   Undecaprenyl phosphate + UDP-D-galactose(2-) <-> alpha-D-Galactosyl-diphosphoundecaprenol + UMP  (cytosol)
   Genes: SAG0109_RS118300

19. UDP-glucose 4,6-hydro-lyase (UDP-4-dehydro-6-deoxy-D-glucose-forming)
   UDPglucose <-> H2O + UDP-4-dehydro-6-deoxy-D-glucose  (cytosol)
   Genes: SAG0109_RS112395 or WP_000426048.1

20. xylose isomerase, EC 5.3.1.5
   aldehydo-D-xylose <-> D-xylulose  (cytosol)
   Genes: QOR44_RS02235 or SAG0109_RS120015

Subsystem: Pentose and glucuronate interconversions